Path2Models BMID000000142633: Purine metabolism
Organism: Mannheimia haemolytica USDA-ARS-USMARC-185
82 reactions and 57 genes.
The model assigns no subsystems; reactions are grouped by the KEGG pathway of their KEGG reaction, so a group may be only a fragment of its pathway. Arrows are two-way because the pipeline did not curate directions.

reaction | equation | compartment | EC | gene rule | PMID
MNXR4545_i: ATP:pyruvate 2-O-phosphotransferase | pyruvate + ATP ⇌ H(+) + ADP + phosphoenolpyruvate | intracellular | 2.7.1.40 | D648_18920 or D648_7800 | -
MNXR59149_i: GTP:pyruvate 2-O-phosphotransferase | H(+) + pyruvate + GTP ⇌ H(+) + GDP(2-) + phosphoenolpyruvate | intracellular | 2.7.1.40 | D648_18920 or D648_7800 | -
MNXR55888_i: 2'-Deoxyguanosine 5'-diphosphate:oxidized-thioredoxin 2'-oxidoreductase | thioredoxin + GDP(2-) ⇌ thioredoxin disulfide + H2O + dGDP | intracellular | 1.17.4.1 | D648_13440 or D648_13450 or D648_5190 or D648_5200 | -
MNXR55214_i: ATP:dGMP phosphotransferase | dGDP + ADP ⇌ ATP + dGMP(2-) | intracellular | 2.7.4.12, 2.7.4.8 | D648_6780 | -
MNXR3881_i: 2'-Deoxyguanosine 5'-monophosphate phosphohydrolase | H2O + dGMP(2-) ⇌ 2'-deoxyguanosine + phosphate | intracellular | 3.1.3.2, 3.1.3.31, 3.1.3.5, 3.1.3.6, 3.6.1.11 | D648_13600 or D648_22120 | -
MNXR4525_i: Deoxyguanosine:orthophosphate ribosyltransferase | guanine + 2-deoxy-alpha-D-ribose 1-phosphate(2-) ⇌ 2'-deoxyguanosine + phosphate | intracellular | 2.4.2.1, 2.4.2.4 | D648_18000 | -
MNXR3905_i: dGTP triphosphohydrolase | H2O + dGTP(3-) ⇌ H(+) + triphosphate(4-) + 2'-deoxyguanosine | intracellular | 3.1.5.1 | D648_7860 | -
MNXR1527_i: ATP:deoxyguanosine 5'-phosphotransferase | H(+) + dGMP(2-) + ADP ⇌ ATP + 2'-deoxyguanosine | intracellular | 2.7.1.113, 2.7.1.74 | D648_13600 or D648_22120 | -
MNXR3894_i: 2'-Deoxyguanosine 5'-triphosphate diphosphohydrolase | H2O + dGTP(3-) ⇌ H(+) + diphosphate(3-) + dGMP(2-) | intracellular | 3.5.4.25, 3.6.1.-, 3.6.1.19, 3.6.1.23, 3.6.1.55, 3.6.1.56 | D648_14730 | -
MNXR55597_i: 5-phosphoribosylamine:diphosphate phospho-alpha-D-ribosyltransferase (glutamate-amidating) | H2O + L-glutamine zwitterion + 5-phosphoribosyl diphosphate ⇌ diphosphate(3-) + 5-phosphonato-D-ribosylaminium(1-) + L-glutamate | intracellular | 2.4.2.14 | D648_10750 | -
MNXR32727_i: Xanthosine-5'-phosphate:L-glutamine amido-ligase (AMP-forming) | H2O + 5'-xanthylate(2-) + ATP + L-glutamine zwitterion ⇌ 2 H(+) + diphosphate(3-) + GMP(3-) + AMP + L-glutamate | intracellular | 6.3.4.1, 6.3.5.2 | D648_14120 | -
MNXR55855_i: 5'-Phosphoribosylformylglycinamide:L-glutamine amido-ligase (ADP-forming) | H2O + ATP + L-glutamine zwitterion + N(2)-formyl-N(1)-(5-phospho-D-ribosyl)glycinamide(2-) ⇌ H(+) + 2-(Formamido)-N1-(5-prime-phosphoribosyl)acetamidine + ADP + L-glutamate + phosphate | intracellular | 6.3.5.3 | D648_1000 | -
MNXR55853_i: 2-(Formamido)-N1-(5-phosphoribosyl)acetamidine cyclo-ligase (ADP-forming) | H(+) + ATP + 2-(Formamido)-N1-(5-prime-phosphoribosyl)acetamidine ⇌ H(+) + 5-amino-1-(5-phosphonato-D-ribosyl)imidazol-3-ium + ADP + phosphate | intracellular | 6.3.3.1 | D648_19670 | -
MNXR590_i: 5-amino-1-(5-phospho-D-ribosyl)imidazole:carbon-dioxide ligase (ADP-forming) | 2 H(+) + 5-carboxylatoamino-1-(5-O-phosphonato-D-ribosyl)imidazole(3-) + ADP + phosphate ⇌ ATP + 5-amino-1-(5-phosphonato-D-ribosyl)imidazol-3-ium + bicarbonate | intracellular | 6.3.4.18 | D648_12540 | -
MNXR2788_i: Xanthosine-5'-phosphate:ammonia ligase (AMP-forming) | 2 H(+) + diphosphate(3-) + GMP(3-) + AMP ⇌ NH4(+) + 5'-xanthylate(2-) + ATP | intracellular | 6.3.4.1, 6.3.5.2 | D648_14120 | -
MNXR3100_i: IMP:NAD+ oxidoreductase | H(+) + NADH(2-) + 5'-xanthylate(2-) ⇌ IMP(2-) + H2O + NAD(+) | intracellular | 1.1.1.205 | D648_14140 | -
MNXR54990_i: IMP:L-aspartate ligase (GDP-forming) | H(+) + IMP(2-) + L-aspartate(1-) + GTP ⇌ 2 H(+) + GDP(2-) + N(6)-(1,2-dicarboxylatoethyl)-AMP(4-) + phosphate | intracellular | 6.3.4.4 | D648_17300 | -
MNXR514_i: N6-(1,2-dicarboxyethyl)AMP AMP-lyase (fumarate-forming) | AMP + fumarate(2-) ⇌ N(6)-(1,2-dicarboxylatoethyl)-AMP(4-) | intracellular | 4.3.2.2 | D648_15430 | -
MNXR55568_i: ATP:GMP phosphotransferase | H(+) + GMP(3-) + ATP ⇌ GDP(2-) + ADP | intracellular | 2.7.4.8 | D648_6780 | -
MNXR59154_i: polyribonucleotide:phosphate guanylyltransferase | A 3'-phosphopolynucleotide + phosphate ⇌ GDP(2-) + A 3'-phosphopolynucleotide | intracellular | 2.7.7.8 | D648_13730 | -
MNXR59152_i: polyribonucleotide:phosphate adenylyltransferase | A 3'-phosphopolynucleotide + phosphate ⇌ A 3'-phosphopolynucleotide + ADP | intracellular | 2.7.7.8 | D648_13730 | -
MNXR59150_i: ATP:polynucleotide adenylyltransferase | ATP + A 3'-phosphopolynucleotide ⇌ diphosphate(3-) + A 3'-phosphopolynucleotide | intracellular | 2.7.7.19, 2.7.7.48, 2.7.7.6 | D648_2250 or D648_23730 or D648_23750 or D648_4210 | -
MNXR59156_i: GTP:RNA guanylyltransferase (DNA-directed) | A 3'-phosphopolynucleotide + GTP ⇌ diphosphate(3-) + A 3'-phosphopolynucleotide | intracellular | 2.7.7.48, 2.7.7.6 | D648_2250 or D648_23730 or D648_23750 or D648_4210 | -
MNXR485_i: ATP diphosphate-lyase (cyclizing; 3',5'-cyclic-AMP-forming) | ATP ⇌ diphosphate(3-) + 3',5'-cyclic AMP(1-) | intracellular | 4.6.1.1 | D648_19300 | -
MNXR14582_i: Deoxyadenosine 5'-triphosphate:DNA deoxynucleotidyltransferase (DNA-directed) | diphosphate(3-) + DNA ⇌ dATP + DNA | intracellular | 2.7.7.7 | D648_14950 or D648_17740 or D648_20410 or D648_21330 or D648_21650 or D648_23220 or D648_6460 or D648_6630 or D648_9850 | -
MNXR4645_i: 2'-Deoxyadenosine 5'-triphosphate:oxydized-thioredoxin 2'-oxidoreductase | thioredoxin + ATP ⇌ thioredoxin disulfide + H2O + dATP | intracellular | 1.17.4.2 | D648_5570 | -
MNXR55765_i: ATP:dADP phosphotransferase | ATP + dADP ⇌ dATP + ADP | intracellular | 2.7.4.6 | D648_7800 or D648_18920 | -
MNXR59224_i: dATP:pyruvate 2-O-phosphotransferase | pyruvate + dATP ⇌ H(+) + dADP + phosphoenolpyruvate | intracellular | 2.7.1.40 | D648_18920 or D648_7800 | -
MNXR55886_i: 2'-Deoxyadenosine 5'-diphosphate:oxidized-thioredoxin 2'-oxidoreductase | thioredoxin + ADP ⇌ thioredoxin disulfide + H2O + dADP | intracellular | 1.17.4.1 | D648_13440 or D648_13450 or D648_5190 or D648_5200 | -
MNXR55198_i: ATP:dAMP phosphotransferase | dADP + ADP ⇌ ATP + dAMP | intracellular | 2.7.4.11, 2.7.4.3 | D648_5980 | -
MNXR3879_i: 2'-Deoxyadenosine 5'-monophosphate phosphohydrolase | H2O + dAMP ⇌ 2'-deoxyadenosine + phosphate | intracellular | 3.1.3.5 | D648_13600 or D648_22120 | -
MNXR4523_i: Deoxyadenosine:orthophosphate ribosyltransferase | adenine + 2-deoxy-alpha-D-ribose 1-phosphate(2-) ⇌ 2'-deoxyadenosine + phosphate | intracellular | 2.4.2.1, 2.4.2.4 | D648_18000 | -
MNXR1405_i: ATP:deoxyadenosine 5'-phosphotransferase | H(+) + dAMP + ADP ⇌ ATP + 2'-deoxyadenosine | intracellular | 2.7.1.74, 2.7.1.76 | D648_13600 or D648_22120 | -
MNXR4647_i: 2'-Deoxyguanosine 5'-triphosphate:oxydized-thioredoxin 2'-oxidoreductase | thioredoxin + GTP ⇌ thioredoxin disulfide + H2O + dGTP(3-) | intracellular | 1.17.4.2 | D648_5570 | -
MNXR55762_i: ATP:dGDP phosphotransferase | H(+) + ATP + dGDP ⇌ dGTP(3-) + ADP | intracellular | 2.7.4.6 | D648_7800 or D648_18920 | -
MNXR14583_i: Deoxyguanosine 5'-triphosphate:DNA deoxynucleotidyltransferase (DNA-directed) | diphosphate(3-) + DNA ⇌ dGTP(3-) + DNA | intracellular | 2.7.7.7 | D648_14950 or D648_17740 or D648_20410 or D648_21330 or D648_21650 or D648_23220 or D648_6460 or D648_6630 or D648_9850 | -
MNXR59293_i: dGTP:pyruvate 2-O-phosphotransferase | pyruvate + dGTP(3-) ⇌ H(+) + dGDP + phosphoenolpyruvate | intracellular | 2.7.1.40 | D648_18920 or D648_7800 | -
MNXR54984_i: AMP:diphosphate phospho-D-ribosyltransferase | adenine + 5-phosphoribosyl diphosphate ⇌ diphosphate(3-) + AMP | intracellular | 2.4.2.7, 2.4.2.8 | D648_6620 | -
MNXR55640_i: IMP:diphosphate phospho-D-ribosyltransferase | hypoxanthine + 5-phosphoribosyl diphosphate ⇌ diphosphate(3-) + IMP(2-) | intracellular | 2.4.2.8 | D648_12180 | -
MNXR3873_i: Inosine 5'-monophosphate phosphohydrolase | inosine + phosphate ⇌ IMP(2-) + H2O | intracellular | 3.1.3.1, 3.1.3.31, 3.1.3.5 | D648_13600 or D648_22120 | -
MNXR3904_i: Inosine 5'-triphosphate pyrophosphohydrolase | H2O + ITP(3-) ⇌ H(+) + diphosphate(3-) + IMP(2-) | intracellular | 3.6.1.-, 3.6.1.19, 3.6.1.8 | D648_13380 or D648_13390 or D648_14730 | -
MNXR3099_i: IMP 1,2-hydrolase (decyclizing) | IMP(2-) + H2O ⇌ 5-formamido-1-(5-phospho-D-ribosyl)imidazole-4-carboxamide(2-) | intracellular | 2.1.2.3, 3.5.4.10 | D648_7750 | -
MNXR588_i: 10-Formyltetrahydrofolate:5'-phosphoribosyl-5-amino-4-imidazolecarboxamide formyltransferase | 10-formyltetrahydrofolate(2-) + 5-amino-1-(5-phospho-D-ribosyl)imidazole-4-carboxamide(2-) ⇌ 5-formamido-1-(5-phospho-D-ribosyl)imidazole-4-carboxamide(2-) + (6S)-5,6,7,8-tetrahydrofolate | intracellular | 2.1.2.3 | D648_7750 or D648_19830 or D648_7490 | -
MNXR589_i: 5-formaminoimidazole-4-carboxamide-1-beta-D-ribofuranosyl 5'-monophosphate synthetase | ATP + 5-amino-1-(5-phospho-D-ribosyl)imidazole-4-carboxamide(2-) + formate ⇌ 5-formamido-1-(5-phospho-D-ribosyl)imidazole-4-carboxamide(2-) + ADP + phosphate | intracellular | 6.3.4.- | D648_7750 | -
MNXR2551_i: 10-Formyltetrahydrofolate:5'-phosphoribosylglycinamide formyltransferase | H(+) + N(2)-formyl-N(1)-(5-phospho-D-ribosyl)glycinamide(2-) + (6S)-5,6,7,8-tetrahydrofolate ⇌ 10-formyltetrahydrofolate(2-) + N(1)-(5-phospho-D-ribosyl)glycinamide(1-) | intracellular | 2.1.2.2 | D648_19830 or D648_7490 or D648_7750 | -
MNXR4421_i: 5-Phospho-D-ribosylamine:glycine ligase (ADP-forming) | H(+) + N(1)-(5-phospho-D-ribosyl)glycinamide(1-) + ADP + phosphate ⇌ glycine + ATP + 5-phosphonato-D-ribosylaminium(1-) | intracellular | 6.3.4.13 | D648_6410 | -
MNXR56494_i: 5'-Inosinate phosphoribohydrolase | hypoxanthine + D-ribose 5-phosphate ⇌ IMP(2-) + H2O | intracellular | 3.2.2.12 | D648_12180 | -
MNXR56050_i: XMP:pyrophosphate phosphoribosyltransferase | 9H-xanthine + 5-phosphoribosyl diphosphate ⇌ diphosphate(3-) + 5'-xanthylate(2-) | intracellular | 2.4.2.22, 2.4.2.8 | D648_12180 or D648_6770 | -
MNXR55611_i: GMP:diphosphate 5-phospho-alpha-D-ribosyltransferase | guanine + 5-phosphoribosyl diphosphate ⇌ diphosphate(3-) + GMP(3-) | intracellular | 2.4.2.22, 2.4.2.7, 2.4.2.8 | D648_12180 or D648_6770 or D648_6620 | -
MNXR3882_i: Guanosine 5'-monophosphate phosphohydrolase | guanosine + phosphate ⇌ GMP(3-) + H2O | intracellular | 3.1.3.1, 3.1.3.2, 3.1.3.25, 3.1.3.31, 3.1.3.5, 3.1.3.6, 3.6.1.11 | D648_13600 or D648_22120 | -
MNXR3897_i: GTP diphosphohydrolase (diphosphate-forming) | H2O + GTP ⇌ H(+) + diphosphate(3-) + GMP(3-) | intracellular | 3.5.4.25, 3.6.1.19, 3.6.1.55, 3.6.1.8, 3.6.1.9 | D648_13380 or D648_13390 or D648_14730 | -
MNXR3896_i: XTP pyrophosphohydrolase | H(+) + diphosphate(3-) + 5'-xanthylate(2-) ⇌ XTP(3-) + H2O | intracellular | 3.6.1.-, 3.6.1.19 | D648_14730 | -
MNXR3901_i: ATP diphosphohydrolase (diphosphate-forming) | H2O + ATP ⇌ H(+) + diphosphate(3-) + AMP | intracellular | 3.6.1.8, 6.5.1.1, 6.5.1.3 | D648_13380 or D648_13390 | -
MNXR55792_i: 2'-Deoxyinosine-5'-triphosphate pyrophosphohydrolase | dITP + H2O ⇌ H(+) + diphosphate(3-) + dIMP | intracellular | 3.6.1.-, 3.6.1.19 | D648_14730 | -
MNXR2843_i: GTP diphosphate-lyase (cyclizing; 3',5'-cyclic-GMP-forming) | diphosphate(3-) + 3',5'-cyclic GMP(1-) ⇌ GTP | intracellular | 4.6.1.1, 4.6.1.2 | D648_19300 | -
MNXR54985_i: 1-(5'-Phosphoribosyl)-5-amino-4-imidazolecarboxamide:pyrophosphate phosphoribosyltransferase | 5-phosphoribosyl diphosphate + 5-amino-4-imidazolecarboxyamide ⇌ diphosphate(3-) + 5-amino-1-(5-phospho-D-ribosyl)imidazole-4-carboxamide(2-) | intracellular | 2.4.2.7 | D648_6620 | -
MNXR515_i: 1-(5'-Phosphoribosyl)-5-amino-4-(N-succinocarboxamide)-imidazole AMP-lyase | (2S)-2-[5-amino-1-(5-O-phosphonato-beta-D-ribosyl)imidazole-4-carboxamido]succinate ⇌ 5-amino-1-(5-phospho-D-ribosyl)imidazole-4-carboxamide(2-) + fumarate(2-) | intracellular | 4.3.2.2 | D648_15430 | -
MNXR3872_i: Xanthosine 5'-phosphate phosphohydrolase | H2O + 5'-xanthylate(2-) ⇌ xanthosine + phosphate | intracellular | 3.1.3.5 | D648_13600 or D648_22120 | -
MNXR4528_i: Xanthosine:orthophosphate ribosyltransferase | 9H-xanthine + alpha-D-ribose 1-phosphate(2-) ⇌ xanthosine + phosphate | intracellular | 2.4.2.-, 2.4.2.1 | D648_18000 | -
MNXR55757_i: ATP:GDP phosphotransferase | H(+) + GTP + ADP ⇌ ATP + GDP(2-) | intracellular | 2.7.4.6, 2.7.4.8 | D648_7800 or D648_18920 | -
MNXR55861_i: ATP:D-ribose-5-phosphate diphosphotransferase | H(+) + AMP + 5-phosphoribosyl diphosphate ⇌ ATP + D-ribose 5-phosphate | intracellular | 2.7.6.1 | D648_11560 | -
MNXR54983_i: ADP-ribose ribophosphohydrolase | H2O + ADP-D-ribose ⇌ 2 H(+) + AMP + D-ribose 5-phosphate | intracellular | 3.6.1.-, 3.6.1.13, 3.6.1.21, 3.6.1.53 | D648_3580 or D648_21480 | -
MNXR4425_i: 1-(5-Phosphoribosyl)-5-amino-4-carboxyimidazole:L-aspartate ligase (ADP-forming) | H(+) + (2S)-2-[5-amino-1-(5-O-phosphonato-beta-D-ribosyl)imidazole-4-carboxamido]succinate + ADP + phosphate ⇌ ATP + L-aspartate(1-) + 5-amino-1-(5-phosphonato-D-ribosyl)imidazole-4-carboxylate | intracellular | 6.3.2.6 | D648_3860 | -
MNXR591_i: 5-carboxyamino-1-(5-phospho-D-ribosyl)imidazole carboxymutase | 5-amino-1-(5-phosphonato-D-ribosyl)imidazole-4-carboxylate ⇌ 5-carboxylatoamino-1-(5-O-phosphonato-D-ribosyl)imidazole(3-) | intracellular | 5.4.99.18 | D648_12560 | -
MNXR883_i: ATP:ADP phosphatransferase | ATP + ADP ⇌ ATP + ADP | intracellular | 2.4.2.12, 2.7.4.6, 3.6.4.10 | D648_7800 or D648_18920 | -
MNXR479_i: ATP:AMP phosphotransferase | AMP + ATP ⇌ 2 ADP | intracellular | 2.7.4.3 | D648_5980 | -
MNXR4527_i: Deoxyinosine:orthophosphate ribosyltransferase | hypoxanthine + 2-deoxy-alpha-D-ribose 1-phosphate(2-) ⇌ phosphate + 2'-deoxyinosine | intracellular | 2.4.2.1, 2.4.2.4 | D648_18000 | -
MNXR55766_i: ATP:IDP phosphotransferase | H(+) + ATP + IDP ⇌ ITP(3-) + ADP | intracellular | 2.7.4.6 | D648_7800 | -
MNXR55609_i: guanosine 3'-diphosphate 5'-triphosphate 5'-phosphohydrolase | 2 H(+) + guanosine 3',5'-bis(diphosphate) + phosphate ⇌ H(+) + guanosine 3'-diphosphate 5'-triphosphate + H2O | intracellular | 3.6.1.11, 3.6.1.40 | D648_13630 | -
MNXR55610_i: ATP:GTP 3'-diphosphotransferase | H(+) + AMP + guanosine 3'-diphosphate 5'-triphosphate ⇌ ATP + GTP | intracellular | 2.7.6.5 | D648_8550 | -
MNXR734_i: P1,P4-bis(5'-adenosyl)-tetraphosphate nucleotidebisphosphohydrolase | 2 H(+) + 2 ADP ⇌ P(1),P(4)-bis(5'-adenosyl) tetraphosphate(4-) + H2O | intracellular | 3.6.1.41 | D648_14340 | -
MNXR37_i: 2',3'-Cyclic GMP 3'-nucleotidohydrolase | H2O + 2',3'-cyclic GMP ⇌ H(+) + 3'-GMP | intracellular | 3.1.4.16 | D648_12930 or D648_24370 | -
MNXR36_i: 2',3'-Cyclic AMP 3'-nucleotidohydrolase | H2O + 2',3'-cyclic AMP ⇌ H(+) + 3'-AMP | intracellular | 3.1.4.16 | D648_12930 or D648_24370 | -
MNXR892_i: ATP phosphohydrolase | H2O + ATP ⇌ H(+) + ADP + phosphate | intracellular | 3.6.3.6 | D648_13380 or D648_13390 | -
MNXR55758_i: ATP:dIDP phosphotransferase | dIDP + ATP ⇌ dITP + ADP | intracellular | 2.7.4.6 | D648_7800 | -
MNXR513_i: ATP:adenylylsulfate 3'-phosphotransferase | H(+) + 3'-phosphoadenosine-5'-phosphosulfate + ADP ⇌ adenosine 5'-phosphosulfate + ATP | intracellular | 2.7.1.25 | D648_21470 | -
MNXR486_i: ATP:adenosine 5'-phosphotransferase | H(+) + AMP + ADP ⇌ adenosine + ATP | intracellular | 2.7.1.20, 2.7.1.74 | D648_13600 or D648_22120 | -
MNXR3880_i: Adenosine 5'-monophosphate phosphohydrolase | adenosine + phosphate ⇌ AMP + H2O | intracellular | 3.1.3.1, 3.1.3.2, 3.1.3.31, 3.1.3.5, 3.1.3.6, 3.6.1.11, 3.6.1.5, 3.6.1.9 | D648_13600 or D648_22120 | -
MNXR4522_i: Adenosine:phosphate alpha-D-ribosyltransferase | adenosine + phosphate ⇌ adenine + alpha-D-ribose 1-phosphate(2-) | intracellular | 2.4.2.1, 2.4.2.28 | D648_18000 | -
MNXR56080_i: Adenosine ribohydrolase | H2O + adenosine ⇌ adenine + beta-D-ribose | intracellular | 3.2.2.1, 3.2.2.7, 3.2.2.8 | D648_18000 | -
MNXR4526_i: inosine:phosphate alpha-D-ribosyltransferase | hypoxanthine + alpha-D-ribose 1-phosphate(2-) ⇌ inosine + phosphate | intracellular | 2.4.2.1, 2.4.2.15, 2.4.2.44 | D648_18000 | -
MNXR4524_i: guanosine:phosphate alpha-D-ribosyltransferase | guanine + alpha-D-ribose 1-phosphate(2-) ⇌ guanosine + phosphate | intracellular | 2.4.2.1, 2.4.2.15 | D648_18000 | -

Genes: D648_18920, D648_7800, D648_11560, D648_13440, D648_13450, D648_5190, D648_5200, D648_10750, D648_6410, D648_19830, D648_7490, D648_7750, D648_19670, D648_15430, D648_3860, D648_13730, D648_19300, D648_2250, D648_23730, D648_23750, D648_4210, D648_5570, D648_14950, D648_17740, D648_20410, D648_21330, D648_21650, D648_23220, D648_6460, D648_6630, D648_9850, D648_5980, D648_17300, D648_13600, D648_22120, D648_6620, D648_18000, D648_14140, D648_14120, D648_12180, D648_6770, D648_6780, D648_13630, D648_8550, D648_14340, D648_1000, D648_13380, D648_13390, D648_14730, D648_12930, D648_24370, D648_7860, D648_3580, D648_21480, D648_12540, D648_12560, D648_21470